Lysine metabolism in an organism or community that the file does not name
Subsystem of Ecoli.tcds.top3.gramNegN.cim8.manual (NoraBeier/cAAMsGEMs_of_SIHUMIx), a genome-scale metabolic model of an organism or community that the file does not name. It holds 6 reactions and 4 genes.
The model file names no subsystems; reactions are grouped by the subsystem or pathway that their identifiers have in BiGG, VMH, KEGG or MetaCyc, so a group may be only a fragment of its pathway.

- 1,5-Diaminopentane + 2-Oxoglutarate → L-Glutamate + H2O + H+ + Piperideine in the cytosol. Cadaverine aminotranferase, no gene assigned.
- 5-Aminopentanoate + 2-Oxoglutarate ⇌ L-Glutamate + 5-Oxopentanoate in the cytosol. 5-aminopentanoate:2-oxoglutarate aminotransferase (EC 2.6.1.48), no gene assigned.
- H2O + NAD+ + 5-Oxopentanoate ⇌ Glutarate + 2 H+ + NADH in the cytosol. Glutarate-semialdehyde:NAD+ oxidoreductase (EC 1.2.1.20), encoded by lcl_U00096_3_prot_AAC75708_1_2621.
- ATP + CoA + Glutarate → ADP + Glutaryl-CoA mitochondria + Phosphate in the cytosol. Glutaryl-CoA synthetase (EC 6.2.1.6), encoded by lcl_U00096_3_prot_AAC73823_1_708.
- 2-Oxoglutarate + Glutarate + O2 → (S)-2-Hydroxyglutarate + CO2 + Succinate in the cytosol. Glutarate hydroxylase, encoded by lcl_U00096_3_prot_AAC75706_2_2619.
- 2 H2O + NAD+ + Piperideine → 5-Aminopentanoate + H+ + NADH in the cytosol. Piperideine dehydrogenase (EC 1.5.1), encoded by lcl_U00096_3_prot_AAC76159_3_3064.